One subsystem of CP073105 (sDiegoMart/coralme), a genome-scale metabolic model of an organism or community that the file does not name: 3 reactions and 2 genes.
The model file names no subsystems; reactions are grouped by the subsystem or pathway that their identifiers have in BiGG, VMH, KEGG or MetaCyc, so a group may be only a fragment of its pathway.

reaction | equation | compartment | EC | gene rule | PMID
S-adenosyl-L-methionine:2-nonaprenyl-3-methyl-5-hydroxy-6-methoxy- | S-Adenosyl-L-methionine + 3-Demethylubiquinol-9 <=> H+ + S-Adenosyl-L-homocysteine + Ubiquinol-9 | cytosol | 2.1.1.222, 2.1.1.64 | G_PA14_23220 | -
2-octaprenyl-6-hydroxyphenol methylase | S-Adenosyl-L-methionine + 2-Octaprenyl-6-hydroxyphenol <=> H+ + S-Adenosyl-L-homocysteine + 2-Octaprenyl-6-methoxyphenol | cytosol | 2.1.1.222, 2.1.1.64 | G_PA14_23220 | -
solanesyl-diphosphate:4-hydroxybenzoate nonaprenyltransferase | 4-Hydroxybenzoate + Solanesyl diphosphate => Diphosphate + Nonaprenyl-4-hydroxybenzoate | cytosol | 2.5.1.39 | G_PA14_70730 | -

Genes: G_PA14_23220, G_PA14_70730

Subsystem: Ubiquinone and other terpenoid-quinone biosynthesis